One subsystem of AGORA2 Helicobacter pylori Rif2, a genome-scale metabolic model of Helicobacter pylori Rif2, version 2.01: 11 reactions and 10 genes.
Reactions are grouped by the subsystem they have in other AGORA2 strains.

1. acyl-carrier protein synthase, EC 2.7.8.7
   apoprotein + CoA => acyl carrier protein + H+ + adenosine 3,5-bismonophosphate(4-)  (cytoplasm)
   Genes: C730_RS04105

2. 3-methyl-2-oxobutanoate hydroxymethyltransferase, EC 2.1.2.11
   3-methyl-2-oxobutanoate + H2O + 5,10-Methylenetetrahydrofolate => 2-Dehydropantoate + 5,6,7,8-Tetrahydrofolate  (cytoplasm)
   Genes: 1234600.3.1111.peg

3. 2 dehydropantoate 2 reductase, EC 1.1.1.169
   2-Dehydropantoate + H+ + NADPH <=> NADP+ + (R)-Pantoate  (cytoplasm)
   Genes: C730_RS01695 or WP_001207734.1

4. pantothenate synthase, EC 6.3.2.1
   beta-alanine + ATP + (R)-Pantoate => AMP + H+ + (R)-Pantothenate + Diphosphate  (cytoplasm)
   Genes: 1234600.3.6.peg

5. Pantothenate Kinase, EC 2.7.1.33
   ATP + (R)-Pantothenate => D-4-Phosphopantothenate + ADP + H+  (cytoplasm)
   Genes: 1234600.3.896_9.peg

6. Phosphopantothenate-Cysteine Ligase, EC 6.3.2.-, 6.3.2.5
   D-4-Phosphopantothenate + ATP + L-cysteine => N-((R)-4-Phosphopantothenoyl)-L-cysteine + AMP + H+ + Diphosphate  (cytoplasm)
   Genes: C730_RS04275

7. Phosphopantothenoylcysteine Decarboxylase, EC 4.1.1.36
   N-((R)-4-Phosphopantothenoyl)-L-cysteine + H+ => CO2 + Pantetheine 4-phosphate  (cytoplasm)
   Genes: 1234600.3.876.peg

8. Phosphopantetheine Adenylyltransferase (Ec 2.7.7.3)
   ATP + H+ + Pantetheine 4-phosphate => Dephospho-CoA + Diphosphate  (cytoplasm)
   Genes: 1234600.3.1560_15.peg

9. Dephospho Coenzyme A Kinase, EC 2.7.1.24
   ATP + Dephospho-CoA => ADP + CoA + H+  (cytoplasm)
   Genes: 1234600.3.867_12.peg

10. ATP:Pantothenate 4-Phosphotransferase, EC 2.7.1.33
   ATP + pantetheine <=> ADP + H+ + Pantetheine 4-phosphate  (cytoplasm)
   Genes: 1234600.3.896_9.peg

11. (R)-4-Phosphopantothenate:L-Cysteine Ligase Ec:6.3.2.5
   D-4-Phosphopantothenate + CTP + L-cysteine => N-((R)-4-Phosphopantothenoyl)-L-cysteine + CMP + H+ + Diphosphate  (cytoplasm)
   Genes: 1234600.3.876.peg

Subsystem: CoA synthesis